EMBL GEMs Virgibacillus massiliensis Vm 5: 1 2 Propanediol Catabolism
Organism: Virgibacillus massiliensis Vm 5
3 reactions and 2 genes.
The model file names no subsystems; reactions are grouped by the subsystem or pathway that their identifiers have in BiGG, VMH, KEGG or MetaCyc, so a group may be only a fragment of its pathway.

1. R Propane 1 2 diol dehydratase (12PPDRDH)
   (R)-Propane-1,2-diol → H2O + Propanal  (cytosol)

2. Alcohol dehydrogenase Propanal (ALCD3ir), EC 1.1.1.202
   H+ + NADH + Propanal ⇌ NAD+ + 1-Propanol  (cytosol)
   Genes: WP_021289294.1

3. Methylmalonate-semialdehyde dehydrogenase (propanol) (MMSAD2), EC 1.2.1.87
   CoA + NAD+ + Propanal ⇌ H+ + NADH + Propanoyl-CoA  (cytosol)
   Genes: WP_021291812.1